One subsystem of AGORA2 Enterococcus faecalis Com 2, a genome-scale metabolic model of Enterococcus faecalis Com 2, version 2.01: 4 reactions and 2 genes.

- L-Glutamate 5-semialdehyde => 1-Pyrroline-5-carboxylate + H2O + H+ in the cytosol. L-Glutamate 5-Semialdehyde Dehydratase (Spontaneous), no gene assigned.
- Carbamoyl phosphate + Ornithine <=> L-citrulline + H+ + phosphate in the cytosol. ornithine carbamoyltransferase (EC 2.1.3.3), encoded by 1158633.3.142_21.peg or 1158633.3.2226_21.peg.
- H+ + Ornithine => CO2 + Putrescine in the cytosol. Ornithine Decarboxylase (EC 4.1.1.17), no gene assigned.
- S-Adenosylmethioninamine + Putrescine => 5-Methylthioadenosine + H+ + Spermidine in the cytosol. Spermidine Synthase (EC 2.5.1.16), no gene assigned.

Genes: 1158633.3.142_21.peg, 1158633.3.2226_21.peg

Subsystem: Urea cycle